One subsystem of KBase model GCF_000746645.1, a genome-scale metabolic model of Acinetobacter baumannii: 57 reactions and 45 genes.
The model file names no subsystems; reactions are grouped by the subsystem or pathway that their identifiers have in BiGG, VMH, KEGG or MetaCyc, so a group may be only a fragment of its pathway.

1. guanosine-3',5'-bis(diphosphate) 3'-diphosphohydrolase, EC 3.1.7.2
   H2O + Guanosine 3',5'-bis(diphosphate) => PPi + GDP  (cytosol)
   Genes: IX87_RS12380 and IX87_RS17060

2. ATP:AMP phosphotransferase, EC 2.7.4.3
   ATP + AMP + H+ <=> 2 ADP  (cytosol)
   Genes: IX87_RS00360

3. (S)(+)-Allantoin racemase, EC 5.1.99.3
   Allantoin <=> (R)-Allantoin  (cytosol)
   Genes: IX87_RS02905

4. 1-(5-Phospho-D-ribosyl)-5-amino-4-imidazolecarboxylate carboxy-lyase, EC 4.1.1.21
   H+ + 5'-Phosphoribosyl-4-carboxy-5-aminoimidazole => CO2 + AIR  (cytosol)
   Genes: (IX87_RS14260 and IX87_RS14265) or IX87_RS14265 or IX87_RS14260

5. 2-(Formamido)-N1-(5-phosphoribosyl)acetamidine cyclo-ligase (ADP-forming), EC 6.3.3.1
   ATP + 5'-Phosphoribosylformylglycinamidine <=> ADP + Phosphate + H+ + AIR  (cytosol)
   Genes: IX87_RS09315

6. 2'-Deoxyguanosine 5'-monophosphate phosphohydrolase, EC 3.1.3.5
   H2O + dGMP => Phosphate + Deoxyguanosine  (cytosol)
   Genes: IX87_RS19350

7. Deoxyguanosine:orthophosphate ribosyltransferase, EC 2.4.2.1, 2.4.2.4
   Phosphate + Deoxyguanosine <=> Guanine + deoxyribose-1-phosphate  (cytosol)
   Genes: IX87_RS13825

8. guanosine:phosphate alpha-D-ribosyltransferase, EC 2.4.2.1, 2.4.2.15
   Phosphate + Guanosine <=> Guanine + Ribose 1-phosphate  (cytosol)
   Genes: IX87_RS13825

9. GMP:diphosphate 5-phospho-alpha-D-ribosyltransferase, EC 2.4.2.22, 2.4.2.7, 2.4.2.8
   PRPP + Guanine => PPi + H+ + GMP  (cytosol)
   Genes: IX87_RS14200

10. Guanosine 5'-monophosphate phosphohydrolase, EC 3.1.3.5
   H2O + GMP => Phosphate + Guanosine  (cytosol)
   Genes: IX87_RS19350

11. ATP:GMP phosphotransferase, EC 2.7.4.8
   ATP + H+ + GMP <=> ADP + GDP  (cytosol)
   Genes: IX87_RS12370

12. Guanine aminohydrolase, EC 3.5.4.3
   H2O + H+ + Guanine => NH3 + XAN  (cytosol)
   Genes: IX87_RS14210

13. hypoxanthine:NAD+ oxidoreductase, EC 1.17.1.4
   H2O + NAD + HYXN <=> NADH + H+ + XAN  (cytosol)
   Genes: IX87_RS08340 or IX87_RS08345 or IX87_RS08345

14. xanthine:NAD+ oxidoreductase, EC 1.1.1.204, 1.17.1.4
   H2O + NAD + XAN => NADH + H+ + Urate  (cytosol)
   Genes: IX87_RS08340 and IX87_RS08345

15. XMP:pyrophosphate phosphoribosyltransferase, EC 2.4.2.22, 2.4.2.8
   PRPP + XAN => PPi + H+ + XMP  (cytosol)
   Genes: IX87_RS14200 or IX87_RS11610

16. Xanthosine 5'-phosphate phosphohydrolase, EC 3.1.3.5
   H2O + XMP => Phosphate + Xanthosine  (cytosol)
   Genes: IX87_RS19350

17. Xanthosine:orthophosphate ribosyltransferase, EC 2.4.2.-, 2.4.2.1
   Phosphate + Xanthosine <=> XAN + Ribose 1-phosphate  (cytosol)
   Genes: IX87_RS13825

18. inosine:phosphate alpha-D-ribosyltransferase, EC 2.4.2.1, 2.4.2.15
   Phosphate + Inosine <=> HYXN + Ribose 1-phosphate  (cytosol)
   Genes: IX87_RS13825

19. IMP:diphosphate phospho-D-ribosyltransferase, EC 2.4.2.8
   PRPP + HYXN => PPi + H+ + IMP  (cytosol)
   Genes: IX87_RS14200

20. IMP:L-aspartate ligase (GDP-forming), EC 6.3.4.4
   GTP + L-Aspartate + IMP => Phosphate + GDP + 2 H+ + Adenylosuccinate  (cytosol)
   Genes: IX87_RS04625

21. N6-(1,2-dicarboxyethyl)AMP AMP-lyase (fumarate-forming), EC 4.3.2.2
   Adenylosuccinate <=> AMP + Fumarate  (cytosol)
   Genes: IX87_RS08640

22. 1-(5'-Phosphoribosyl)-5-amino-4-(N-succinocarboxamide)-imidazole AMP-lyase, EC 4.3.2.2
   SAICAR <=> H+ + Fumarate + AICAR  (cytosol)
   Genes: IX87_RS08640

23. 10-Formyltetrahydrofolate:5'-phosphoribosyl-5-amino-4-imidazolecarboxamide formyltransferase, EC 2.1.2.3
   10-Formyltetrahydrofolate + AICAR <=> Tetrahydrofolate + FAICAR  (cytosol)
   Genes: IX87_RS06750

24. 10-Formyltetrahydrofolate:5'-phosphoribosylglycinamide formyltransferase, EC 2.1.2.2
   10-Formyltetrahydrofolate + GAR <=> H+ + Tetrahydrofolate + N-Formyl-GAR  (cytosol)
   Genes: IX87_RS09320

25. 5'-Phosphoribosylformylglycinamide:L-glutamine amido-ligase (ADP-forming), EC 6.3.5.3
   H2O + ATP + L-Glutamine + N-Formyl-GAR => ADP + Phosphate + L-Glutamate + H+ + 5'-Phosphoribosylformylglycinamidine  (cytosol)
   Genes: IX87_RS09200

26. IMP 1,2-hydrolase (decyclizing), EC 2.1.2.3, 3.5.4.10
   H2O + IMP <=> FAICAR  (cytosol)
   Genes: IX87_RS06750

27. Inosine 5'-monophosphate phosphohydrolase, EC 3.1.3.5, 3.1.3.99
   H2O + IMP => Phosphate + Inosine  (cytosol)
   Genes: IX87_RS19350

28. IMP:NAD+ oxidoreductase, EC 1.1.1.205
   H2O + NAD + IMP <=> NADH + H+ + XMP  (cytosol)
   Genes: IX87_RS20770 and IX87_RS13320

29. Xanthosine-5'-phosphate:L-glutamine amido-ligase (AMP-forming), EC 6.3.5.2
   H2O + ATP + L-Glutamine + XMP => PPi + AMP + L-Glutamate + 3 H+ + GMP  (cytosol)

30. Deoxyinosine:orthophosphate ribosyltransferase, EC 2.4.2.1, 2.4.2.4
   Phosphate + Deoxyinosine <=> HYXN + deoxyribose-1-phosphate  (cytosol)
   Genes: IX87_RS13825

31. Deoxyadenosine:orthophosphate ribosyltransferase, EC 2.4.2.1
   Phosphate + Deoxyadenosine <=> Adenine + deoxyribose-1-phosphate  (cytosol)
   Genes: IX87_RS13825

32. Adenosine:phosphate alpha-D-ribosyltransferase, EC 2.4.2.1
   Phosphate + Adenosine <=> Adenine + Ribose 1-phosphate  (cytosol)
   Genes: IX87_RS13825

33. Allantoate amidinohydrolase, EC 3.5.3.4
   H2O + Allantoate <=> Urea + Ureidoglycolate  (cytosol)
   Genes: IX87_RS13535

34. Urea amidohydrolase, EC 3.5.1.5
   H2O + 2 H+ + Urea => CO2 + 2 NH3  (cytosol)
   Genes: (IX87_RS00405 and IX87_RS00415 and IX87_RS00420) or (IX87_RS00395 and IX87_RS00425 and IX87_RS00390 and IX87_RS00400)

35. (S)-ureidoglycolate amidohydrolase (decarboxylating), EC 3.5.1.116, 3.5.3.19
   H2O + 2 H+ + Ureidoglycolate => CO2 + 2 NH3 + Glyoxalate  (cytosol)
   Genes: IX87_RS13540

36. rxn04457
   5-Hydroxy-2-oxo-4-ureido-2,5-dihydro-1H-imidazole-5-carboxylate => CO2 + (R)-Allantoin  (cytosol)

37. 5-phosphoribosylamine:diphosphate phospho-alpha-D-ribosyltransferase (glutamate-amidating), EC 2.4.2.14
   H2O + L-Glutamine + PRPP => PPi + L-Glutamate + H+ + 5-Phosphoribosylamine  (cytosol)
   Genes: IX87_RS07185

38. 5-Phospho-D-ribosylamine:glycine ligase (ADP-forming), EC 6.3.4.13
   ATP + Glycine + 5-Phosphoribosylamine => ADP + Phosphate + H+ + GAR  (cytosol)
   Genes: IX87_RS06755

39. ATP:GDP phosphotransferase, EC 2.7.4.6
   ATP + GDP <=> ADP + GTP  (cytosol)
   Genes: IX87_RS16760

40. Adenosine 5'-monophosphate phosphohydrolase, EC 3.1.3.5
   H2O + AMP => Phosphate + Adenosine  (cytosol)
   Genes: IX87_RS19350

41. Adenosine aminohydrolase, EC 3.5.4.4
   H2O + H+ + Adenosine => NH3 + Inosine  (cytosol)
   Genes: IX87_RS05020 and IX87_RS17495

42. P1,P4-bis(5'-adenosyl)-tetraphosphate nucleotidebisphosphohydrolase, EC 3.6.1.41
   H2O + AppppA => 2 ADP  (cytosol)
   Genes: IX87_RS11420

43. ATP:(d)GMP phosphotransferase, EC 2.7.4.12, 2.7.4.8
   ATP + H+ + dGMP <=> ADP + dGDP  (cytosol)
   Genes: IX87_RS12370

44. ATP:dGDP phosphotransferase, EC 2.7.4.6
   ATP + dGDP <=> ADP + dGTP  (cytosol)
   Genes: IX87_RS16760

45. 1-(5-Phosphoribosyl)-5-amino-4-carboxyimidazole:L-aspartate ligase (ADP-forming), EC 6.3.2.6
   ATP + L-Aspartate + 5'-Phosphoribosyl-4-carboxy-5-aminoimidazole => ADP + Phosphate + H+ + SAICAR  (cytosol)
   Genes: IX87_RS13855

46. ATP:IDP phosphotransferase, EC 2.7.4.6
   ATP + IDP <=> ADP + ITP  (cytosol)
   Genes: IX87_RS16760

47. ADPribose ribophosphohydrolase, EC 3.6.1.-, 3.6.1.13, 3.6.1.21
   H2O + ADPribose => AMP + 2 H+ + ribose-5-phosphate  (cytosol)
   Genes: IX87_RS15490

48. 2'-Deoxyadenosine 5'-diphosphate:oxidized-thioredoxin 2'-oxidoreductase, EC 1.17.4.1
   ADP + trdrd => H2O + dADP + trdox  (cytosol)
   Genes: IX87_RS17670 or IX87_RS17680

49. ATP:dAMP phosphotransferase, EC 2.7.4.11, 2.7.4.3
   ATP + H+ + dAMP <=> ADP + dADP  (cytosol)
   Genes: IX87_RS00360

50. ATP:dADP phosphotransferase, EC 2.7.4.6
   ATP + dADP <=> ADP + dATP  (cytosol)
   Genes: IX87_RS16760

51. ATP:sulfate adenylyltransferase, EC 2.7.7.4
   ATP + Sulfate <=> PPi + APS  (cytosol)
   Genes: IX87_RS00485 or IX87_RS00480

52. ATP:adenylylsulfate 3'-phosphotransferase, EC 2.7.1.25
   ATP + APS <=> ADP + 3-phosphoadenylylsulfate + H+  (cytosol)
   Genes: IX87_RS00480

53. ATP:GTP 3'-diphosphotransferase, EC 2.7.6.5
   ATP + GTP <=> AMP + 2 H+ + Guanosine 5'-triphosphate,3'-diphosphate  (cytosol)
   Genes: IX87_RS17060 or IX87_RS12380

54. ATP diphosphate-lyase (cyclizing; 3',5'-cyclic-AMP-forming), EC 4.6.1.1
   ATP => PPi + H+ + cAMP  (cytosol)
   Genes: (IX87_RS08780 and IX87_RS18600) or (IX87_RS08780 and IX87_RS18600)

55. 2'-Deoxyadenosine 5'-monophosphate phosphohydrolase, EC 3.1.3.5
   H2O + dAMP => Phosphate + Deoxyadenosine  (cytosol)
   Genes: IX87_RS19350

56. Deoxyadenosine aminohydrolase, EC 3.5.4.4
   H2O + H+ + Deoxyadenosine => NH3 + Deoxyinosine  (cytosol)
   Genes: IX87_RS05020 and IX87_RS17495

57. 2'-Deoxyguanosine 5'-diphosphate:oxidized-thioredoxin 2'-oxidoreductase, EC 1.17.4.1
   GDP + trdrd => H2O + dGDP + trdox  (cytosol)
   Genes: IX87_RS17670 or IX87_RS17680

Subsystem: Purine metabolism